A KEGG organism pathway
Organism: Brucella sp. JSBI001 (Prokaryotes > Bacteria > Alphaproteobacteria > Brucella)
Genes are placed on KEGG's reference pathway by orthology. The organism may not use every step.
Only part of this genome's gene assignments is listed here.

Reaction sequence 1:
Step 1: beta-D-Glucose 6-phosphate <=> D-Glucono-1,5-lactone 6-phosphate. beta-D-Glucose 6-phosphate + NADP+ <=> D-Glucono-1,5-lactone 6-phosphate + NADPH + H+ (R02736, EC 1.1.1.363, 1.1.1.49). Catalysed by glucose-6-phosphate 1-dehydrogenase: zwf (LJ361_13700). Alternatively: beta-D-Glucose 6-phosphate + NAD+ <=> D-Glucono-1,5-lactone 6-phosphate + NADH + H+ (R10907, EC 1.1.1.363). Catalysed by glucose-6-phosphate 1-dehydrogenase: zwf.
Step 2: D-Glucono-1,5-lactone 6-phosphate <=> 6-Phospho-D-gluconate. D-Glucono-1,5-lactone 6-phosphate + H2O <=> 6-Phospho-D-gluconate (R02035, EC 3.1.1.31). Catalysed by 6-phosphogluconolactonase: pgl (LJ361_13695).
Step 3: 6-Phospho-D-gluconate <=> D-Ribulose 5-phosphate. 6-Phospho-D-gluconate + NADP+ <=> D-Ribulose 5-phosphate + CO2 + NADPH + H+ (R01528, EC 1.1.1.44). Catalysed by 6-phosphogluconate dehydrogenase: gndA (LJ361_12295). Alternatively: 6-Phospho-D-gluconate + NAD+ <=> D-Ribulose 5-phosphate + CO2 + NADH + H+ (R10221, EC 1.1.1.343). Catalysed by 6-phosphogluconate dehydrogenase: gndA.
Step 4: D-Ribulose 5-phosphate <=> D-Xylulose 5-phosphate (R01529, EC 5.1.3.1). Catalysed by ribulose-phosphate 3-epimerase: rpe (LJ361_04755).
Step 5: From the product of step 3: D-Ribulose 5-phosphate <=> D-Ribose 5-phosphate. D-Ribose 5-phosphate <=> D-Ribulose 5-phosphate (R01056, EC 5.3.1.6). Catalysed by ribose 5-phosphate isomerase A: rpiA (LJ361_15935).
Step 6: D-Ribose 5-phosphate + D-Xylulose 5-phosphate <=> Sedoheptulose 7-phosphate + D-Glyceraldehyde 3-phosphate. Sedoheptulose 7-phosphate + D-Glyceraldehyde 3-phosphate <=> D-Ribose 5-phosphate + D-Xylulose 5-phosphate (R01641, EC 2.2.1.1). Catalysed by transketolase: tkt (LJ361_20710).
Step 7: Sedoheptulose 7-phosphate + D-Glyceraldehyde 3-phosphate <=> D-Erythrose 4-phosphate + D-Fructose 6-phosphate (R08575, EC 2.2.1.2). Catalysed by transaldolase: fsa (LJ361_21105).
Step 8: D-Erythrose 4-phosphate + D-Xylulose 5-phosphate <=> D-Fructose 6-phosphate + D-Glyceraldehyde 3-phosphate. D-Fructose 6-phosphate + D-Glyceraldehyde 3-phosphate <=> D-Erythrose 4-phosphate + D-Xylulose 5-phosphate (R01067, EC 2.2.1.1). Catalysed by transketolase: tkt.
Step 9: D-Fructose 6-phosphate <=> alpha-D-Glucose 6-phosphate. alpha-D-Glucose 6-phosphate <=> D-Fructose 6-phosphate (R13199, EC 5.3.1.9). Catalysed by glucose-6-phosphate isomerase: pgi (LJ361_01620).
Step 10: alpha-D-Glucose 6-phosphate <=> beta-D-Glucose 6-phosphate (R02739, EC 5.3.1.9). Catalysed by glucose-6-phosphate isomerase: pgi.

Reaction sequence 2 (genes listed for only part of it):
Step 1: Nitrate <=> Nitrite. Nitrite + Acceptor + H2O <=> Nitrate + Reduced acceptor (R00798, EC 1.7.99.-). Catalysed by nitrate reductase / nitrite oxidoreductase, beta subunit: narH (LJ361_09125); nitrate reductase gamma subunit: narI (LJ361_09115).
Step 2: Nitrite <=> Nitric oxide. Nitric oxide + H2O + Ferricytochrome c <=> Nitrite + Ferrocytochrome c + H+ (R00783, EC 1.7.2.1). Catalysed by nitrite reductase (NO-forming): nirK (LJ361_11585), nirK (LJ361_21055). Alternatively: Nitric oxide + H2O + Oxidized azurin <=> Nitrite + Reduced azurin + H+ (R00785, EC 1.7.2.1). Catalysed by nitrite reductase (NO-forming): nirK.
Step 3: Nitric oxide <=> Nitrous oxide. Reaction R00294.
Step 4: Nitrous oxide <=> Nitrogen. Nitrogen + 2 Ferricytochrome c + H2O <=> Nitrous oxide + 2 Ferrocytochrome c + 2 H+ (R02804, EC 1.7.2.4). Catalysed by nitrous-oxide reductase: nosZ (LJ361_11755).

Reaction sequence 3 (genes listed for only part of it):
Step 1: Sulfate <=> Adenylyl sulfate. ATP + Sulfate <=> Diphosphate + Adenylyl sulfate (R00529, EC 2.7.7.4). Catalysed by bifunctional enzyme CysN/CysC: cysN (LJ361_01030); sulfate adenylyltransferase subunit 2: cysD (LJ361_01025).
Step 2: Adenylyl sulfate <=> 3'-Phosphoadenylyl sulfate. ATP + Adenylyl sulfate <=> ADP + 3'-Phosphoadenylyl sulfate (R00509, EC 2.7.1.25). Catalysed by bifunctional enzyme CysN/CysC: cysN.
Step 3: 3'-Phosphoadenylyl sulfate <=> Sulfite. Reaction R02021.
Step 4: Sulfite <=> Hydrogen sulfide. Reaction R00858 or R00859.

Reaction sequence 4:
Step 1: Acetyl-CoA <=> Acetyl phosphate. Acetyl-CoA + Orthophosphate <=> CoA + Acetyl phosphate (R00230, EC 2.3.1.8). Catalysed by phosphate acetyltransferase: pta (LJ361_06695), pta (LJ361_10725).
Step 2: Acetyl phosphate <=> Acetate. ATP + Acetate <=> ADP + Acetyl phosphate (R00315, EC 2.7.2.1). Catalysed by acetate kinase: LJ361_10475.

Reaction sequence 5 (genes listed for only part of it):
Step 1: Ectoine <=> N(alpha)-Acetyl-L-2,4-diaminobutyrate. Ectoine + H2O <=> N(alpha)-Acetyl-L-2,4-diaminobutyrate (R09800, EC 3.5.4.44). Catalysed by ectoine hydrolase: doeA (LJ361_06860).
Step 2: N(alpha)-Acetyl-L-2,4-diaminobutyrate <=> L-2,4-Diaminobutanoate. N(alpha)-Acetyl-L-2,4-diaminobutyrate + H2O <=> L-2,4-Diaminobutanoate + Acetate (R09801, EC 3.5.1.125). Catalysed by N2-acetyl-L-2,4-diaminobutanoate deacetylase: doeB (LJ361_06865).
Step 3: L-2,4-Diaminobutanoate <=> L-Aspartate 4-semialdehyde. Reaction R06977.
Step 4: L-Aspartate 4-semialdehyde <=> L-Aspartate. Reaction R09805.

Reaction sequence 6 (genes listed for only part of it):
Step 1: CO2 + D-Ribulose 1,5-bisphosphate <=> 3-Phospho-D-glycerate. Reaction R00024.
Step 2: 3-Phospho-D-glycerate <=> 3-Phospho-D-glyceroyl phosphate. Reaction R01512.
Step 3: 3-Phospho-D-glyceroyl phosphate <=> D-Glyceraldehyde 3-phosphate. D-Glyceraldehyde 3-phosphate + Orthophosphate + NAD+ <=> 3-Phospho-D-glyceroyl phosphate + NADH + H+ (R01061, EC 1.2.1.12). Catalysed by glyceraldehyde 3-phosphate dehydrogenase (phosphorylating): gap (LJ361_20715).
Step 4: D-Glyceraldehyde 3-phosphate <=> Glycerone phosphate (R01015, EC 5.3.1.1). Catalysed by triosephosphate isomerase (TIM): tpiA (LJ361_16145).
Step 5: D-Glyceraldehyde 3-phosphate + Glycerone phosphate <=> D-Fructose 1,6-bisphosphate. D-Fructose 1,6-bisphosphate <=> Glycerone phosphate + D-Glyceraldehyde 3-phosphate (R01068, EC 4.1.2.13). Catalysed by fructose-bisphosphate aldolase, class II: fba (LJ361_09065).
Step 6: D-Fructose 1,6-bisphosphate <=> D-Fructose 6-phosphate. D-Fructose 1,6-bisphosphate + H2O <=> D-Fructose 6-phosphate + Orthophosphate (R00762, EC 3.1.3.11). Catalysed by fructose-1,6-bisphosphatase II / sedoheptulose-1,7-bisphosphatase: glpX (LJ361_16810).
Step 7: D-Fructose 6-phosphate + D-Glyceraldehyde 3-phosphate <=> D-Erythrose 4-phosphate + D-Xylulose 5-phosphate. Reaction R01067 (tkt), as in step 8 of reaction sequence 1.
Step 8: D-Erythrose 4-phosphate + Glycerone phosphate <=> Sedoheptulose 1,7-bisphosphate. Sedoheptulose 1,7-bisphosphate <=> Glycerone phosphate + D-Erythrose 4-phosphate (R01829, EC 4.1.2.13). Catalysed by fructose-bisphosphate aldolase, class II: fba.
Step 9: From the product of step 7: D-Erythrose 4-phosphate + D-Fructose 6-phosphate <=> Sedoheptulose 7-phosphate + D-Glyceraldehyde 3-phosphate. Reaction R08575 (fsa), as in step 7 of reaction sequence 1.
Step 10: From the product of step 8: Sedoheptulose 1,7-bisphosphate <=> Sedoheptulose 7-phosphate. Sedoheptulose 1,7-bisphosphate + H2O <=> Sedoheptulose 7-phosphate + Orthophosphate (R01845, EC 3.1.3.11, 3.1.3.37). Catalysed by fructose-1,6-bisphosphatase II / sedoheptulose-1,7-bisphosphatase: glpX.
Step 11: Sedoheptulose 7-phosphate + D-Glyceraldehyde 3-phosphate <=> D-Ribose 5-phosphate + D-Xylulose 5-phosphate. Reaction R01641 (tkt), as in step 6 of reaction sequence 1.
Step 12: D-Ribose 5-phosphate <=> D-Ribulose 5-phosphate. Reaction R01056 (rpiA), as in step 5 of reaction sequence 1.
Step 13: From the product of step 11: D-Xylulose 5-phosphate <=> D-Ribulose 5-phosphate. Reaction R01529 (rpe), as in step 4 of reaction sequence 1.
Step 14: D-Ribulose 5-phosphate <=> D-Ribulose 1,5-bisphosphate. Reaction R01523.

Reaction sequence 7 (genes listed for only part of it):
Step 1: Acetyl-CoA <=> Pyruvate. Reaction R01196 or R10866.
Step 2: Pyruvate <=> Phosphoenolpyruvate. ATP + Pyruvate + Orthophosphate <=> AMP + Phosphoenolpyruvate + Diphosphate (R00206, EC 2.7.9.1). Catalysed by pyruvate, orthophosphate dikinase: ppdK (LJ361_02860).
Step 3: Phosphoenolpyruvate <=> Oxaloacetate. Reaction R00345.
* Alternative to steps 2-3: Pyruvate <=> Oxaloacetate. ATP + Pyruvate + HCO3- <=> ADP + Orthophosphate + Oxaloacetate (R00344, EC 6.4.1.1). Catalysed by pyruvate carboxylase: pyc (LJ361_21000).
Step 4: Oxaloacetate <=> (S)-Malate. (S)-Malate + NAD+ <=> Oxaloacetate + NADH + H+ (R00342, EC 1.1.1.37). Catalysed by malate dehydrogenase: mdh (LJ361_21995).
Step 5: (S)-Malate <=> Fumarate. (S)-Malate <=> Fumarate + H2O (R01082, EC 4.2.1.2). Catalysed by fumarate hydratase, class II: fumC (LJ361_08445).
Step 6: Fumarate <=> Succinate. Quinone + Succinate <=> Hydroquinone + Fumarate (R02164, EC 1.3.5.1). Catalysed by succinate dehydrogenase flavoprotein subunit: sdhA (LJ361_21880); succinate dehydrogenase cytochrome b subunit: sdhC (LJ361_21890); succinate dehydrogenase membrane anchor subunit: sdhD (LJ361_21885).
Step 7: Succinate <=> Succinyl-CoA. ATP + Succinate + CoA <=> ADP + Orthophosphate + Succinyl-CoA (R00405, EC 6.2.1.5). Catalysed by succinyl-CoA synthetase alpha subunit: sucD (LJ361_21985); succinyl-CoA synthetase beta subunit: sucC (LJ361_21990).
Step 8: Succinyl-CoA <=> 2-Oxoglutarate. Reaction R01197.
Step 9: 2-Oxoglutarate <=> Isocitrate. Reaction R00267.
Step 10: Isocitrate <=> cis-Aconitate. Isocitrate <=> cis-Aconitate + H2O (R01900, EC 4.2.1.3). Catalysed by aconitate hydratase A / 2-methylisocitrate dehydratase: acnA (LJ361_00550).
Step 11: cis-Aconitate <=> Citrate. Citrate <=> cis-Aconitate + H2O (R01325, EC 4.2.1.3). Catalysed by aconitate hydratase A / 2-methylisocitrate dehydratase: acnA.
Step 12: Citrate <=> (3S)-Citryl-CoA. Reaction R01322.
Step 13: (3S)-Citryl-CoA <=> Oxaloacetate + Acetyl-CoA. Reaction R00354.

Further reactions:
* Acetyl-CoA <=> Malonyl-CoA. ATP + Acetyl-CoA + HCO3- <=> ADP + Orthophosphate + Malonyl-CoA (R00742, EC 6.4.1.2). Catalysed by acetyl-CoA carboxylase, biotin carboxylase subunit: accC (LJ361_05320); acetyl-CoA carboxylase carboxyl transferase subunit alpha: LJ361_22115; acetyl-CoA carboxylase carboxyl transferase subunit beta: accD (LJ361_22485); acetyl-CoA carboxylase biotin carboxyl carrier protein: accB (LJ361_05325).
* 3-Hydroxypropionyl-CoA <=> Propenoyl-CoA. 3-Hydroxypropionyl-CoA <=> Propenoyl-CoA + H2O (R03045, EC 4.2.1.17). Catalysed by enoyl-CoA hydratase: LJ361_22970.
* Propanoyl-CoA <=> (S)-Methylmalonyl-CoA. ATP + Propanoyl-CoA + HCO3- <=> ADP + Orthophosphate + (S)-Methylmalonyl-CoA (R01859, EC 6.4.1.3). Catalysed by propionyl-CoA carboxylase beta subunit: LJ361_16380.
* (S)-Methylmalonyl-CoA <=> (R)-Methylmalonyl-CoA. (R)-Methylmalonyl-CoA <=> (S)-Methylmalonyl-CoA (R02765, EC 5.1.99.1). Catalysed by methylmalonyl-CoA/ethylmalonyl-CoA epimerase: mce (LJ361_04605).
* (R)-Methylmalonyl-CoA <=> Succinyl-CoA (R00833, EC 5.4.99.2). Catalysed by methylmalonyl-CoA mutase: scpA (LJ361_16390).
* Crotonoyl-CoA <=> (S)-3-Hydroxybutanoyl-CoA. (S)-3-Hydroxybutanoyl-CoA <=> Crotonoyl-CoA + H2O (R03026, EC 4.2.1.17). Catalysed by enoyl-CoA hydratase: LJ361_22970.
* Acetoacetyl-CoA <=> Acetyl-CoA. 2 Acetyl-CoA <=> CoA + Acetoacetyl-CoA (R00238, EC 2.3.1.9). Catalysed by acetyl-CoA C-acetyltransferase: LJ361_08015.
* (2S)-Ethylmalonyl-CoA <=> (2R)-Ethylmalonyl-CoA (R09979, EC 5.1.99.1). Catalysed by methylmalonyl-CoA/ethylmalonyl-CoA epimerase: mce.
* Oxaloacetate + Acetyl-CoA <=> Citrate. Citrate + CoA <=> Acetyl-CoA + H2O + Oxaloacetate (R00351, EC 2.3.3.1). Catalysed by citrate synthase: LJ361_15880, LJ361_15885.
* 2-Oxoglutarate <=> L-Glutamate. L-Glutamate + NADP+ + H2O <=> 2-Oxoglutarate + Ammonia + NADPH + H+ (R00248, EC 1.4.1.13). Catalysed by glutamate synthase (NADPH) large chain: gltB (LJ361_12075).
* (S)-2-Hydroxyglutarate <=> 2-Oxoglutarate. (S)-2-Hydroxyglutarate + Quinone <=> 2-Oxoglutarate + Hydroquinone (R12217, EC 1.1.5.13). Catalysed by (S)-2-hydroxyglutarate dehydrogenase: lhgO (LJ361_20130).
* L-2-Aminoadipate 6-semialdehyde <=> L-2-Aminoadipate (R13037). Catalysed by L-aminoadipate-semialdehyde dehydrogenase: LJ361_18970.
* 2-Phospho-D-glycerate <=> Phosphoenolpyruvate. 2-Phospho-D-glycerate <=> Phosphoenolpyruvate + H2O (R00658, EC 4.2.1.11). Catalysed by enolase 1/2/3: eno (LJ361_16120).
* 5-Carboxy-2-pentenoyl-CoA <=> (3S)-3-Hydroxyadipyl-CoA. 5-Carboxy-2-pentenoyl-CoA + H2O <=> (3S)-3-Hydroxyadipyl-CoA (R06942, EC 4.2.1.17). Catalysed by enoyl-CoA hydratase: LJ361_22970.
* 3-Oxoadipyl-CoA <=> Succinyl-CoA. Succinyl-CoA + Acetyl-CoA <=> CoA + 3-Oxoadipyl-CoA (R00829, EC 2.3.1.174). Catalysed by 3-oxoadipyl-CoA thiolase: pcaF (LJ361_13400), pcaF (LJ361_14920).
* 10-Formyltetrahydrofolate <=> 5,10-Methenyltetrahydrofolate. 5,10-Methenyltetrahydrofolate + H2O <=> 10-Formyltetrahydrofolate + H+ (R01655, EC 3.5.4.9). Catalysed by methylenetetrahydrofolate dehydrogenase (NADP+) / methenyltetrahydrofolate cyclohydrolase: folD (LJ361_13685).
* 5,10-Methenyltetrahydrofolate <=> 5,10-Methylenetetrahydrofolate. 5,10-Methylenetetrahydrofolate + NADP+ <=> 5,10-Methenyltetrahydrofolate + NADPH (R01220, EC 1.5.1.5). Catalysed by methylenetetrahydrofolate dehydrogenase (NADP+) / methenyltetrahydrofolate cyclohydrolase: folD.
* 5,10-Methylenetetrahydrofolate <=> 5-Methyltetrahydrofolate. 5-Methyltetrahydrofolate + NAD+ <=> 5,10-Methylenetetrahydrofolate + NADH + H+ (R07168, EC 1.5.1.54). Catalysed by methylenetetrahydrofolate reductase (NADH): metF (LJ361_17695).
* (2R)-3-Sulfolactate <=> 3-Sulfopyruvate. (2R)-3-Sulfolactate + NAD+ <=> 3-Sulfopyruvate + NADH + H+ (R07136, EC 1.1.1.37). Catalysed by malate dehydrogenase: mdh.
* N(gamma)-Acetyldiaminobutyrate <=> Ectoine. N(gamma)-Acetyldiaminobutyrate <=> H2O + Ectoine (R06979, EC 4.2.1.108). Catalysed by L-ectoine synthase: LJ361_10970.
* 6-Phospho-D-gluconate <=> 2-Dehydro-3-deoxy-6-phospho-D-gluconate. 6-Phospho-D-gluconate <=> 2-Dehydro-3-deoxy-6-phospho-D-gluconate + H2O (R02036, EC 4.2.1.12). Catalysed by phosphogluconate dehydratase: edd (LJ361_13690).
* 2-Oxo-2,3-dihydrofuran-5-acetate <=> 3-Oxoadipate. 2-Oxo-2,3-dihydrofuran-5-acetate + H2O <=> 3-Oxoadipate (R02991, EC 3.1.1.24). Catalysed by 3-oxoadipate enol-lactonase: pcaD (LJ361_14885).
* 3-(Methylthio)propanoyl-CoA <=> 3-(Methylthio)acryloyl-CoA. 3-(Methylthio)propanoyl-CoA + Acceptor <=> 3-(Methylthio)acryloyl-CoA + Reduced acceptor (R11130, EC 1.3.99.41). Catalysed by 3-(methylsulfanyl)propanoyl-CoA dehydrogenase: LJ361_13335.
* Nitrate <=> Nitrite. Nitrate + Hydroquinone <=> Nitrite + Quinone + H2O (R09497, EC 1.7.5.1). Catalysed by nitrate reductase / nitrite oxidoreductase, beta subunit: narH; nitrate reductase gamma subunit: narI.
* (Z)-But-2-ene-1,2,3-tricarboxylate <=> (2S,3R)-3-Hydroxybutane-1,2,3-tricarboxylate. (2S,3R)-3-Hydroxybutane-1,2,3-tricarboxylate <=> (Z)-But-2-ene-1,2,3-tricarboxylate + H2O (R04425, EC 4.2.1.99). Catalysed by aconitate hydratase A / 2-methylisocitrate dehydratase: acnA.
* Acetaldehyde <=> Acetate. Acetaldehyde + NAD+ + H2O <=> Acetate + NADH + H+ (R00710, EC 1.2.1.3). Catalysed by aldehyde dehydrogenase (NAD+): LJ361_09420, LJ361_10530.
* Glycolate <=> Glyoxylate. Glycolate + Oxygen <=> Glyoxylate + Hydrogen peroxide (R00475, EC 1.1.3.15). Catalysed by glycolate dehydrogenase FAD-binding subunit: glcE (LJ361_08505).
* Glycolate <=> Glyoxylate. Glycolate + Acceptor <=> Glyoxylate + Reduced acceptor (R00476, EC 1.1.99.14). Catalysed by glycolate dehydrogenase FAD-binding subunit: glcE.
* Pyruvate <=> Phosphoenolpyruvate. ATP + Pyruvate <=> ADP + Phosphoenolpyruvate (R00200, EC 2.7.1.40). Catalysed by pyruvate kinase: pyk (LJ361_20845).
* Pyruvate <=> Acetyl-CoA. Pyruvate + CoA + NAD+ <=> Acetyl-CoA + CO2 + NADH + H+ (R00209, EC 1.2.1.104). Catalysed by pyruvate dehydrogenase E1 component subunit alpha: pdhA (LJ361_16105); pyruvate dehydrogenase E1 component subunit beta: LJ361_16100; dihydrolipoyl dehydrogenase: lpdA (LJ361_06430), lpdA (LJ361_16085), lpdA (LJ361_21955).
* L-Glutamate <=> L-Glutamine. 2 L-Glutamate + NADP+ <=> L-Glutamine + 2-Oxoglutarate + NADPH + H+ (R00114, EC 1.4.1.13). Catalysed by glutamate synthase (NADPH) large chain: gltB.
* 2-Oxoglutarate <=> Succinyl-CoA. 2-Oxoglutarate + CoA + NAD+ <=> Succinyl-CoA + CO2 + NADH + H+ (R08549, EC 1.2.1.105). Catalysed by dihydrolipoyl dehydrogenase: lpdA; 2-oxoglutarate dehydrogenase E2 component (dihydrolipoamide succinyltransferase): odhB (LJ361_21975).
* L-Glutamate <=> L-Glutamyl-tRNA(Glu). tRNA(Glu) + L-Glutamate + ATP <=> L-Glutamyl-tRNA(Glu) + Diphosphate + AMP (R05578, EC 6.1.1.17). Catalysed by glutamyl-tRNA synthetase: gltX (LJ361_15905), gltX (LJ361_16185).
* 5-Aminolevulinate <=> Porphobilinogen. 2 5-Aminolevulinate <=> Porphobilinogen + 2 H2O (R00036, EC 4.2.1.24). Catalysed by porphobilinogen synthase: hemB (LJ361_04045).
* Porphobilinogen <=> Hydroxymethylbilane. 4 Porphobilinogen + H2O <=> Hydroxymethylbilane + 4 Ammonia (R00084, EC 2.5.1.61). Catalysed by hydroxymethylbilane synthase: hemC (LJ361_21770).
* Uroporphyrinogen III <=> Precorrin 2. 2 S-Adenosyl-L-methionine + Uroporphyrinogen III <=> 2 S-Adenosyl-L-homocysteine + Precorrin 2 (R03194, EC 2.1.1.107). Catalysed by uroporphyrin-III C-methyltransferase: cobA (LJ361_16970).
* 3-Phospho-D-glycerate <=> 3-Phosphonooxypyruvate. 3-Phospho-D-glycerate + NAD+ <=> 3-Phosphonooxypyruvate + NADH + H+ (R01513, EC 1.1.1.95). Catalysed by D-3-phosphoglycerate dehydrogenase / 2-oxoglutarate reductase: serA (LJ361_20510).
* L-Serine <=> O-Acetyl-L-serine. L-Serine + Acetyl-CoA <=> O-Acetyl-L-serine + CoA (R00586, EC 2.3.1.30). Catalysed by serine O-acetyltransferase: cysE (LJ361_16765).
* Hydrogen sulfide + O-Acetyl-L-serine <=> Acetate + L-Cysteine. O-Acetyl-L-serine + Hydrogen sulfide <=> L-Cysteine + Acetate (R00897, EC 2.5.1.47). Catalysed by cysteine synthase: cysK (LJ361_21570).
* alpha-D-Glucose 6-phosphate <=> beta-D-Fructose 6-phosphate (R02740, EC 5.3.1.9). Catalysed by glucose-6-phosphate isomerase: pgi.
* 3,4-Dihydroxybenzoate <=> 3-Carboxy-cis,cis-muconate. 3,4-Dihydroxybenzoate + Oxygen <=> 3-Carboxy-cis,cis-muconate (R01631, EC 1.13.11.3). Catalysed by protocatechuate 3,4-dioxygenase, alpha subunit: pcaG (LJ361_14865); protocatechuate 3,4-dioxygenase, beta subunit: pcaH (LJ361_14870).
* Formate <=> CO2. Formate + NAD+ <=> H+ + CO2 + NADH (R00519, EC 1.17.1.9). Catalysed by formate dehydrogenase major subunit: fdnG (LJ361_09275); formate dehydrogenase iron-sulfur subunit: fdxH (LJ361_09270); formate dehydrogenase subunit gamma: LJ361_09265.
* 4-Hydroxybenzoate <=> 3,4-Dihydroxybenzoate. 4-Hydroxybenzoate + Oxygen + NADPH + H+ <=> 3,4-Dihydroxybenzoate + NADP+ + H2O (R01298, EC 1.14.13.2). Catalysed by p-hydroxybenzoate 3-monooxygenase: pobA (LJ361_14895).
* Formaldehyde <=> Formate. Formaldehyde + NAD+ + H2O <=> Formate + NADH + H+ (R00604, EC 1.2.1.46). Catalysed by glutathione-independent formaldehyde dehydrogenase: fdhA (LJ361_06930).
* S-(Hydroxymethyl)glutathione <=> S-Formylglutathione. S-(Hydroxymethyl)glutathione + NAD+ <=> S-Formylglutathione + NADH + H+ (R06983, EC 1.1.1.284). Catalysed by S-(hydroxymethyl)glutathione dehydrogenase / alcohol dehydrogenase: LJ361_00745.
* S-Formylglutathione <=> Formate. S-Formylglutathione + H2O <=> Formate + Glutathione (R00527, EC 3.1.2.12). Catalysed by S-formylglutathione hydrolase: fghA (LJ361_00730).
* 5-Hydroxyectoine <=> (2S,3S)-2-Acetamido-3-hydroxy-4-aminobutyrate. 5-Hydroxyectoine + H2O <=> (2S,3S)-2-Acetamido-3-hydroxy-4-aminobutyrate (R13638, EC 3.5.4.44). Catalysed by ectoine hydrolase: doeA.
* (2S,3S)-2-Acetamido-3-hydroxy-4-aminobutyrate <=> 4-Amino-L-allothreonine. (2S,3S)-2-Acetamido-3-hydroxy-4-aminobutyrate + H2O <=> 4-Amino-L-allothreonine + Acetate (R13639, EC 3.5.1.125). Catalysed by N2-acetyl-L-2,4-diaminobutanoate deacetylase: doeB.
* 5-Hydroxyisourate <=> 5-Hydroxy-2-oxo-4-ureido-2,5-dihydro-1H-imidazole-5-carboxylate. 5-Hydroxyisourate + H2O <=> 5-Hydroxy-2-oxo-4-ureido-2,5-dihydro-1H-imidazole-5-carboxylate (R06601, EC 3.5.2.17). Catalysed by 5-hydroxyisourate hydrolase: uraH (LJ361_02025), uraH (LJ361_02905).
* (S)-Allantoin <=> Allantoate. (S)-Allantoin + H2O <=> Allantoate (R02425, EC 3.5.2.5). Catalysed by allantoinase: puuE (LJ361_02020).
* Urea <=> HCO3- + Ammonia. Urea + 2 H2O <=> HCO3- + 2 Ammonia (R13420, EC 3.5.1.5). Catalysed by urease subunit alpha: ureC (LJ361_01410), ureC (LJ361_04430).
* Acrylic acid <=> Acrylamide. Acrylic acid + Ammonia <=> Acrylamide + H2O (R05551, EC 3.5.1.4). Catalysed by amidase: LJ361_12230.
* 3'-Phosphoadenylyl sulfate <=> Adenylyl sulfate. 3'-Phosphoadenylyl sulfate + H2O <=> Adenylyl sulfate + Orthophosphate (R00508, EC 3.1.3.7). Catalysed by 3'(2'), 5'-bisphosphate nucleotidase: cysQ (LJ361_01035).
* O-Succinyl-L-homoserine + Hydrogen sulfide <=> L-Homocysteine + Succinate (R01288, EC 2.5.1.-). Catalysed by O-succinylhomoserine sulfhydrylase: LJ361_01760.
* Thiosulfate <=> Sulfite. Thiosulfate + Cyanide ion <=> Sulfite + Thiocyanate (R01931, EC 2.8.1.1). Catalysed by thiosulfate/3-mercaptopyruvate sulfurtransferase: sseA (LJ361_15675).
* D-Glucose 1-phosphate <=> UDP-glucose. UTP + D-Glucose 1-phosphate <=> Diphosphate + UDP-glucose (R00289, EC 2.7.7.9). Catalysed by UTP--glucose-1-phosphate uridylyltransferase: galU (LJ361_12100).
* O-Phospho-L-serine <=> L-Serine. O-Phospho-L-serine + H2O <=> L-Serine + Orthophosphate (R00582, EC 3.1.3.3). Catalysed by phosphoserine phosphatase: serB (LJ361_17375).
* Ethanol <=> Acetaldehyde. Ethanol + NAD+ <=> Acetaldehyde + NADH + H+ (R00754, EC 1.1.1.1). Catalysed by alcohol dehydrogenase: LJ361_14090; S-(hydroxymethyl)glutathione dehydrogenase / alcohol dehydrogenase: LJ361_00745; alcohol dehydrogenase, propanol-preferring: adhP (LJ361_01080).
* D-Fructose 1-phosphate <=> Glycerone phosphate. D-Fructose 1-phosphate <=> Glycerone phosphate + D-Glyceraldehyde (R02568, EC 4.1.2.13). Catalysed by fructose-bisphosphate aldolase, class II: fba.
* alpha-D-Glucose <=> beta-D-Glucose (R01602, EC 5.1.3.3). Catalysed by aldose 1-epimerase: LJ361_04790.
* beta-D-Glucose <=> D-Glucono-1,5-lactone. beta-D-Glucose + NAD+ <=> D-Glucono-1,5-lactone + NADH + H+ (R01520, EC 1.1.1.47). Catalysed by glucose 1-dehydrogenase: LJ361_20755.
* beta-D-Glucose <=> D-Glucono-1,5-lactone. beta-D-Glucose + NADP+ <=> D-Glucono-1,5-lactone + NADPH + H+ (R01521, EC 1.1.1.47). Catalysed by glucose 1-dehydrogenase: LJ361_20755.
* myo-Inositol <=> 2,4,6/3,5-Pentahydroxycyclohexanone. myo-Inositol + NAD+ <=> 2,4,6/3,5-Pentahydroxycyclohexanone + NADH + H+ (R01183, EC 1.1.1.18). Catalysed by myo-inositol 2-dehydrogenase / D-chiro-inositol 1-dehydrogenase: iolG (LJ361_14330).
* 2,4,6/3,5-Pentahydroxycyclohexanone <=> 3D-3,5/4-Trihydroxycyclohexane-1,2-dione. 2,4,6/3,5-Pentahydroxycyclohexanone <=> 3D-3,5/4-Trihydroxycyclohexane-1,2-dione + H2O (R02782, EC 4.2.1.44). Catalysed by inosose dehydratase: iolE (LJ361_14310).
* 2-Deoxy-5-keto-D-gluconic acid <=> 2-Deoxy-5-keto-D-gluconic acid 6-phosphate. 2-Deoxy-5-keto-D-gluconic acid + ATP <=> 2-Deoxy-5-keto-D-gluconic acid 6-phosphate + ADP (R05661, EC 2.7.1.92). Catalysed by 5-dehydro-2-deoxygluconokinase: iolC (LJ361_14320).
* Pyridoxamine <=> Pyridoxal. Pyridoxamine + H2O + Oxygen <=> Pyridoxal + Ammonia + Hydrogen peroxide (R01710, EC 1.4.3.5). Catalysed by pyridoxamine 5'-phosphate oxidase: pdxH (LJ361_02430).
* Pyridoxine <=> Pyridoxal. Pyridoxine + Oxygen <=> Pyridoxal + Hydrogen peroxide (R01711, EC 1.4.3.5). Catalysed by pyridoxamine 5'-phosphate oxidase: pdxH.
* O-Phospho-L-homoserine <=> L-Threonine. O-Phospho-L-homoserine + H2O <=> L-Threonine + Orthophosphate (R01466, EC 4.2.3.1). Catalysed by threonine synthase: thrC (LJ361_02760).
* L-Homoserine <=> O-Succinyl-L-homoserine. Succinyl-CoA + L-Homoserine <=> CoA + O-Succinyl-L-homoserine (R01777, EC 2.3.1.46). Catalysed by homoserine O-succinyltransferase/O-acetyltransferase: metA (LJ361_06750).
* L-Rhamnose <=> L-Rhamnulose (R02437, EC 5.3.1.14). Catalysed by L-rhamnose isomerase / sugar isomerase: rhaI (LJ361_06330).
* N-Succinyl-LL-2,6-diaminoheptanedioate <=> LL-2,6-Diaminoheptanedioate. N-Succinyl-LL-2,6-diaminoheptanedioate + H2O <=> Succinate + LL-2,6-Diaminoheptanedioate (R02734, EC 3.5.1.18). Catalysed by succinyl-diaminopimelate desuccinylase: dapE (LJ361_19515).
* meso-2,6-Diaminoheptanedioate <=> L-Lysine. meso-2,6-Diaminoheptanedioate <=> L-Lysine + CO2 (R00451, EC 4.1.1.20). Catalysed by diaminopimelate decarboxylase: lysA (LJ361_21660).
* 2-Carboxy-2,5-dihydro-5-oxofuran-2-acetate <=> 2-Oxo-2,3-dihydrofuran-5-acetate. 2-Carboxy-2,5-dihydro-5-oxofuran-2-acetate <=> 2-Oxo-2,3-dihydrofuran-5-acetate + CO2 (R03470, EC 4.1.1.44). Catalysed by 4-carboxymuconolactone decarboxylase: pcaC (LJ361_14880).
* (2E)-5-Methylhexa-2,4-dienoyl-CoA <=> 3-Hydroxy-5-methylhex-4-enoyl-CoA. (2E)-5-Methylhexa-2,4-dienoyl-CoA + H2O <=> 3-Hydroxy-5-methylhex-4-enoyl-CoA (R08093, EC 4.2.1.17). Catalysed by enoyl-CoA hydratase: LJ361_22970.
* O-Phospho-L-serine <=> 3-Phosphonooxypyruvate. O-Phospho-L-serine + 2-Oxoglutarate <=> 3-Phosphonooxypyruvate + L-Glutamate (R04173, EC 2.6.1.52). Catalysed by phosphoserine aminotransferase: LJ361_20515.
* 2,3,4,5-Tetrahydrodipicolinate <=> (2S,4S)-4-Hydroxy-2,3,4,5-tetrahydrodipicolinate. 2,3,4,5-Tetrahydrodipicolinate + NAD+ + H2O <=> (2S,4S)-4-Hydroxy-2,3,4,5-tetrahydrodipicolinate + NADH + H+ (R04198, EC 1.17.1.8). Catalysed by 4-hydroxy-tetrahydrodipicolinate reductase: dapB (LJ361_19620).
* 2,3,4,5-Tetrahydrodipicolinate <=> (2S,4S)-4-Hydroxy-2,3,4,5-tetrahydrodipicolinate. 2,3,4,5-Tetrahydrodipicolinate + NADP+ + H2O <=> (2S,4S)-4-Hydroxy-2,3,4,5-tetrahydrodipicolinate + NADPH + H+ (R04199, EC 1.17.1.8). Catalysed by 4-hydroxy-tetrahydrodipicolinate reductase: dapB.
* Protoanemonin <=> cis-Acetylacrylate. Protoanemonin + H2O <=> cis-Acetylacrylate (R05510, EC 3.1.1.45). Catalysed by carboxymethylenebutenolidase: LJ361_07560.
* 2,3,4,5-Tetrahydrodipicolinate <=> N-Succinyl-2-L-amino-6-oxoheptanedioate. Succinyl-CoA + 2,3,4,5-Tetrahydrodipicolinate + H2O <=> CoA + N-Succinyl-2-L-amino-6-oxoheptanedioate (R04365, EC 2.3.1.117). Catalysed by 2,3,4,5-tetrahydropyridine-2,6-dicarboxylate N-succinyltransferase: dapD (LJ361_19495).
* cis-4-Carboxymethylenebut-2-en-4-olide <=> 2-Maleylacetate. cis-4-Carboxymethylenebut-2-en-4-olide + H2O <=> 2-Maleylacetate (R03893, EC 3.1.1.45). Catalysed by carboxymethylenebutenolidase: LJ361_07560.
* Chloroacetaldehyde <=> Chloroacetic acid. Chloroacetaldehyde + NAD+ + H2O <=> Chloroacetic acid + NADH + H+ (R05286, EC 1.2.1.3). Catalysed by aldehyde dehydrogenase (NAD+): LJ361_09420, LJ361_10530.
* trans-3-Chloro-2-propene-1-ol <=> trans-3-Chloroallyl aldehyde. trans-3-Chloro-2-propene-1-ol + NAD+ <=> trans-3-Chloroallyl aldehyde + NADH + H+ (R05233, EC 1.1.1.1). Catalysed by alcohol dehydrogenase: LJ361_14090; S-(hydroxymethyl)glutathione dehydrogenase / alcohol dehydrogenase: LJ361_00745; alcohol dehydrogenase, propanol-preferring: adhP.
* trans-3-Chloroallyl aldehyde <=> trans-3-Chloroacrylic acid. trans-3-Chloroallyl aldehyde + H2O <=> trans-3-Chloroacrylic acid + 2 H+ (R05237, EC 1.2.1.3). Catalysed by aldehyde dehydrogenase (NAD+): LJ361_09420, LJ361_10530.
* cis-3-Chloro-2-propene-1-ol <=> cis-3-Chloroallyl aldehyde. cis-3-Chloro-2-propene-1-ol + NAD+ <=> cis-3-Chloroallyl aldehyde + NADH + H+ (R05234, EC 1.1.1.1). Catalysed by alcohol dehydrogenase: LJ361_14090; S-(hydroxymethyl)glutathione dehydrogenase / alcohol dehydrogenase: LJ361_00745; alcohol dehydrogenase, propanol-preferring: adhP.
* cis-3-Chloroallyl aldehyde <=> cis-3-Chloroacrylic acid. cis-3-Chloroallyl aldehyde + H2O <=> cis-3-Chloroacrylic acid + 2 H+ (R05238, EC 1.2.1.3). Catalysed by aldehyde dehydrogenase (NAD+): LJ361_09420, LJ361_10530.
* cis-2-Chloro-4-carboxymethylenebut-2-en-1,4-olide <=> 2-Chloromaleylacetate. cis-2-Chloro-4-carboxymethylenebut-2-en-1,4-olide + H2O <=> 2-Chloromaleylacetate (R05511, EC 3.1.1.45). Catalysed by carboxymethylenebutenolidase: LJ361_07560.
* trans-4-Carboxymethylenebut-2-en-4-olide <=> 2-Maleylacetate. trans-4-Carboxymethylenebut-2-en-4-olide + H2O <=> 2-Maleylacetate (R06838, EC 3.1.1.45). Catalysed by carboxymethylenebutenolidase: LJ361_07560.
* 2,5-Dichloro-carboxymethylenebut-2-en-4-olide <=> 2,5-Dichloro-4-oxohex-2-enedioate. 2,5-Dichloro-carboxymethylenebut-2-en-4-olide + H2O <=> 2,5-Dichloro-4-oxohex-2-enedioate (R06835, EC 3.1.1.45). Catalysed by carboxymethylenebutenolidase: LJ361_07560.
* 1-Hydroxymethylnaphthalene <=> 1-Naphthaldehyde. 1-Hydroxymethylnaphthalene + NAD+ <=> 1-Naphthaldehyde + NADH + H+ (R06917, EC 1.1.1.1). Catalysed by alcohol dehydrogenase: LJ361_14090; S-(hydroxymethyl)glutathione dehydrogenase / alcohol dehydrogenase: LJ361_00745; alcohol dehydrogenase, propanol-preferring: adhP.
* (2-Naphthyl)methanol <=> 2-Naphthaldehyde. (2-Naphthyl)methanol + NAD+ <=> 2-Naphthaldehyde + NADH + H+ (R06927, EC 1.1.1.1). Catalysed by alcohol dehydrogenase: LJ361_14090; S-(hydroxymethyl)glutathione dehydrogenase / alcohol dehydrogenase: LJ361_00745; alcohol dehydrogenase, propanol-preferring: adhP.
* 2-Phenylacetamide <=> Phenylacetic acid. 2-Phenylacetamide + H2O <=> Phenylacetic acid + Ammonia (R02540, EC 3.5.1.4). Catalysed by amidase: LJ361_12230.
* Benzamide <=> Benzoate. Benzamide + H2O <=> Benzoate + Ammonia (R05590, EC 3.5.1.4). Catalysed by amidase: LJ361_12230.
* Trinitrotoluene <=> 4-Hydroxylamino-2,6-dinitrotoluene. Trinitrotoluene + 2 NADPH + 2 H+ <=> 4-Hydroxylamino-2,6-dinitrotoluene + 2 NADP+ + H2O (R08014, EC 1.-.-.-). Catalysed by N-ethylmaleimide reductase: LJ361_18925.
* Trinitrotoluene <=> 4-Hydroxylamino-2,6-dinitrotoluene. Trinitrotoluene + 2 NADH + 2 H+ <=> 4-Hydroxylamino-2,6-dinitrotoluene + 2 NAD+ + H2O (R08017, EC 1.-.-.-). Catalysed by N-ethylmaleimide reductase: LJ361_18925.
* Trinitrotoluene <=> 2-Hydroxylamino-4,6-dinitrotoluene. Trinitrotoluene + 2 NADH + 2 H+ <=> 2-Hydroxylamino-4,6-dinitrotoluene + 2 NAD+ + H2O (R08042, EC 1.-.-.-). Catalysed by N-ethylmaleimide reductase: LJ361_18925.
* 5-Fluoromuconolactone <=> 2-Maleylacetate. 5-Fluoromuconolactone + H2O <=> 2-Maleylacetate + Hydrofluoric acid (R08120, EC 3.1.1.45). Catalysed by carboxymethylenebutenolidase: LJ361_07560.
* 4-Fluoromuconolactone <=> 2-Maleylacetate. 4-Fluoromuconolactone + H2O <=> 2-Maleylacetate + Hydrofluoric acid (R08121, EC 3.1.1.45). Catalysed by carboxymethylenebutenolidase: LJ361_07560.
* 2,3,5-Trichlorodienelactone <=> 2,3,5-Trichloromaleylacetate. 2,3,5-Trichlorodienelactone + H2O <=> 2,3,5-Trichloromaleylacetate (R09136, EC 3.1.1.45). Catalysed by carboxymethylenebutenolidase: LJ361_07560.
* 3-Chloro-2-methyldienelactone <=> 3-Chloro-2-methylmaleylacetate. 3-Chloro-2-methyldienelactone + H2O <=> 3-Chloro-2-methylmaleylacetate (R09220, EC 3.1.1.45). Catalysed by carboxymethylenebutenolidase: LJ361_07560.
* 2-Chloro-5-methyl-cis-dienelactone <=> 2-Chloro-5-methylmaleylacetate. 2-Chloro-5-methyl-cis-dienelactone + H2O <=> 2-Chloro-5-methylmaleylacetate (R09222, EC 3.1.1.45). Catalysed by carboxymethylenebutenolidase: LJ361_07560.
* 1D-chiro-Inositol <=> 1-Keto-D-chiro-inositol. 1D-chiro-Inositol + NAD+ <=> 1-Keto-D-chiro-inositol + NADH + H+ (R09951, EC 1.1.1.369). Catalysed by myo-inositol 2-dehydrogenase / D-chiro-inositol 1-dehydrogenase: iolG.

The pathway described above: Microbial metabolism in diverse environments - Brucella sp. JSBI001
KEGG pathway bruc01120
Class: Pathway map

Modules complete in this genome:
* Pentose phosphate pathway (Pentose phosphate cycle) (M00004)
* Pentose phosphate pathway, oxidative phase, glucose-6P => ribulose-5P (M00006)
* Pentose phosphate pathway, non-oxidative phase, fructose-6P => ribose-5P (M00007)
* Entner-Doudoroff pathway, glucose-6P => glyceraldehyde-3P + pyruvate (M00008)
* Assimilatory sulfate reduction, sulfate => H2S (M00176)
* Denitrification, nitrate => nitrogen (M00529)
* Phosphate acetyltransferase-acetate kinase pathway, acetyl-CoA => acetate (M00579)
* CAM (Crassulacean acid metabolism), light (M00169)
* Ectoine degradation, ectoine => aspartate (M00919)
